Lactobacillus hominis DSM 23910 = CRBIP 24.179 (Tjmoutinho/Lactobacillus): Ubiquinone and other terpenoid-quinone biosynthesis
Organism: Lactobacillus hominis DSM 23910 = CRBIP 24.179
6 reactions.
The model file names no subsystems; reactions are grouped by the subsystem or pathway that their identifiers have in BiGG, VMH, KEGG or MetaCyc, so a group may be only a fragment of its pathway.

1. all-trans-octaprenyl-diphosphate:4-hydroxybenzoate 3-octaprenyltransferase, EC 2.5.1.-, 2.5.1.39
   4-Hydroxybenzoate + Farnesylfarnesylgeraniol -> PPi + H+ + 3-Octaprenyl-4-hydroxybenzoate  (cytosol)

2. 3-octaprenyl-4-hydroxybenzoate carboxy-lyase, EC 4.1.1.-
   H+ + 3-Octaprenyl-4-hydroxybenzoate -> CO2 + 2-Octaprenylphenol  (cytosol)

3. rxn03397_c, EC 2.1.1.201
   S-Adenosyl-L-methionine + 2-Octaprenyl-6-methoxy-1,4-benzoquinone -> S-Adenosyl-homocysteine + H+ + 2-Octaprenyl-3-methyl-6-methoxy-1,4-benzoquinone  (cytosol)

4. 2-Octaprenyl-3-methyl-6-methoxy-1,4-benzoquinone ,NADPH2:oxygen oxidoreductase, EC 1.14.13.-
   NADPH + O2 + H+ + 2-Octaprenyl-3-methyl-6-methoxy-1,4-benzoquinone -> H2O + NADP + 2-Octaprenyl-3-methyl-5-hydroxy-6-methoxy-1,4-benzoquinone  (cytosol)

5. 3-demethylubiquinone-9 3-o-methyltransferase, EC 2.1.1.64
   S-Adenosyl-L-methionine + 2-Octaprenyl-3-methyl-5-hydroxy-6-methoxy-1,4-benzoquinone -> S-Adenosyl-homocysteine + H+ + Ubiquinone-8  (cytosol)

6. S-adenosyl-L-methionine:3-(all-trans-octaprenyl)benzene-1,2-diol 2-O-methyltransferase, EC 2.1.1.222
   S-Adenosyl-L-methionine + 2-Octaprenyl-6-hydroxyphenol -> S-Adenosyl-homocysteine + H+ + 2-Octaprenyl-6-methoxyphenol  (cytosol)